Chalmers_halov2 (helloftroy/PhD-Programs): anhydromuropeptides recycling II
Organism: an organism or community that the file does not name
7 reactions and 7 genes.
The model file names no subsystems; reactions are grouped by the subsystem or pathway that their identifiers have in BiGG, VMH, KEGG or MetaCyc, so a group may be only a fragment of its pathway.

1. 1,6-anhydro-N-acetylmuramoyl-L-alanine amidase
   H2O + GlcNAc-1,6-anhMurNAc-L-Ala-gamma-D-Glu-DAP-D-Ala -> N-acetyl-beta-D-glucosamine-1,6-anhydro-N-acetyl-beta-D-muramate + L-alanyl-gamma-D-glutamyl-meso-2,6-diaminopimeloyl-D-alanine  (cytosol)
   Genes: TD01GL003064

2. beta-N-acetylhexosaminidase;glcNAc-1,6-anhMurNAcaminidase
   H2O + N-acetyl-beta-D-glucosamine-1,6-anhydro-N-acetyl-beta-D-muramate -> 1,6-anhydro-N-acetyl-beta-muramate + N-acetyl-beta-D-glucosamine  (cytosol)
   Genes: TD01GL001680

3. anhydro-N-acetylmuramic acid kinase
   ATP + H2O + 1,6-anhydro-N-acetyl-beta-muramate -> ADP + N-acetyl-D-muramate 6-phosphate + H+  (cytosol)
   Genes: TD01GL000389

4. N-acetyl-beta-muramate 6-phosphate phosphatase
   H2O + N-acetyl-D-muramate 6-phosphate -> N-Acetylmuramate + phosphate  (cytosol)
   Genes: TD01GL001870

5. N-acetyl-D-muramate 1-kinase
   ATP + N-Acetylmuramate -> ADP + N-acetyl-alpha-D-muramate 1-phosphate + H+  (cytosol)
   Genes: TD01GL002917

6. N-acetyl-alpha-D-muramate 1-phosphate uridylyltransferase
   N-acetyl-alpha-D-muramate 1-phosphate + H+ + UDP -> phosphate + UDP-N-acetyl-alpha-D-muramate  (cytosol)
   Genes: TD01GL002918

7. UDP-N-acetylmuramate--L-alanyl-gamma-D-glutamyl-meso-2,6-diaminoheptandioate ligase;UDP-N-acetylmuramate:L-alanyl-gamma-D-glutamyl-meso-diaminopimelate ligase
   ATP + L-alanyl-gamma-D-glutamyl-meso-diaminopimelate + UDP-N-acetyl-alpha-D-muramate -> ADP + H+ + phosphate + UDP-N-acetyl-alpha-D-muramoyl-L-alanyl-gamma-D-glutamyl-meso-2,6-diaminopimelate  (cytosol)
   Genes: TD01GL001553

Genes: TD01GL002917, TD01GL003064, TD01GL001553, TD01GL001870, TD01GL002918, TD01GL001680, TD01GL000389